Path2Models BMID000000141201: Citrate cycle (TCA cycle)
Organism: Oscillibacter valericigenes (strain DSM 18026 / NBRC 101213 / Sjm18-20)
21 reactions and 55 genes.
The model assigns no subsystems; reactions are grouped by the KEGG pathway of their KEGG reaction, so a group may be only a fragment of its pathway. Arrows are two-way because the pipeline did not curate directions.

reaction | equation | compartment | EC | gene rule | PMID
MNXR5404_i: oxalosuccinate carboxy-lyase (2-oxoglutarate-forming) | H(+) + oxalatosuccinate(3-) ⇌ CO(2) + 2-oxoglutarate | intracellular | 1.1.1.41, 1.1.1.42, 4.1.1.- | OBV_33750 or MetaCyc_GJWX_3421_MONOMER | -
MNXR3972_i: 2-oxoglutarate:ferredoxin oxidoreductase (decarboxylating) | 2 H(+) + CO(2) + 2 reduced ferredoxin + succinyl-CoA(5-) ⇌ CoA + 2 oxidized ferredoxin + 2-oxoglutarate | intracellular | 1.2.7.3 | OBV_38000 or OBV_38010 or OBV_38020 or OBV_38030 or OBV_20500 or OBV_21380 or OBV_26990 or OBV_38920 | -
MNXR31728_i: Isocitrate:NAD+ oxidoreductase (decarboxylating) | NAD(+) + isocitrate(3-) ⇌ NADH(2-) + CO(2) + 2-oxoglutarate | intracellular | 1.1.1.286, 1.1.1.41 | OBV_33750 | -
MNXR59171_i: R00621 | 2 H(+) + 2-oxoglutarate + Thiamine diphosphate ⇌ CO(2) + 3-Carboxy-1-hydroxypropyl-ThPP | intracellular | 1.2.4.2 | OBV_20500 or OBV_21380 or OBV_26990 or OBV_38000 or OBV_38010 or OBV_38020 or OBV_38030 or OBV_38920 | -
MNXR59473_i: R03316 | [Dihydrolipoyllysine-residue succinyltransferase] S-succinyldihydrolipoyllysine + Thiamine diphosphate ⇌ 3-Carboxy-1-hydroxypropyl-ThPP + Enzyme N6-(lipoyl)lysine | intracellular | 1.2.4.2 | OBV_20500 or OBV_21380 or OBV_26990 or OBV_38000 or OBV_38010 or OBV_38020 or OBV_38030 or OBV_38920 | -
MNXR59470_i: R03270 | H(+) + [Dihydrolipoyllysine-residue acetyltransferase] S-acetyldihydrolipoyllysine + Thiamine diphosphate ⇌ 2-Hydroxyethyl-ThPP + Enzyme N6-(lipoyl)lysine | intracellular | 1.2.4.1 | OBV_21280 or OBV_21290 or OBV_21350 or OBV_21360 or OBV_20500 or OBV_21370 or OBV_21380 or OBV_26970 or OBV_26990 or OBV_38920 or OBV_04850 or OBV_04860 or OBV_04870 or OBV_04880 or OBV_13470 or OBV_13480 or OBV_13490 or OBV_13500 | -
MNXR59103_i: pyruvate:thiamin diphosphate acetaldehydetransferase (decarboxylating) | H(+) + H(+) + pyruvate + Thiamine diphosphate ⇌ CO(2) + 2-Hydroxyethyl-ThPP | intracellular | 1.2.4.1, 2.2.1.6, 4.1.1.1 | OBV_21280 or OBV_21290 or OBV_21350 or OBV_21360 or OBV_15910 or OBV_35520 or OBV_20500 or OBV_21370 or OBV_21380 or OBV_26970 or OBV_26990 or OBV_38920 or OBV_04850 or OBV_04860 or OBV_04870 or OBV_04880 or OBV_13470 or OBV_13480 or OBV_13490 or OBV_13500 or MetaCyc_GJWX_2739_MONOMER or MetaCyc_GJWX_2163_MONOMER or MetaCyc_GJWX_2170_MONOMER or MetaCyc_GJWX_2171_MONOMER | -
MNXR56605_i: pyruvate:ferredoxin 2-oxidoreductase (CoA-acetylating) | H(+) + CO(2) + reduced ferredoxin + acetyl-CoA(4-) ⇌ CoA + oxidized ferredoxin + pyruvate | intracellular | 1.2.7.-, 1.2.7.1 | OBV_04850 or OBV_04860 or OBV_04870 or OBV_04880 or OBV_13470 or OBV_13480 or OBV_13490 or OBV_13500 or OBV_17520 or OBV_20500 or OBV_21280 or OBV_21290 or OBV_21350 or OBV_21360 or OBV_21370 or OBV_21380 or OBV_26970 or OBV_26990 or OBV_38920 or OBV_40980 or OBV_35340 or OBV_45490 or MetaCyc_GJWX_502_MONOMER or MetaCyc_GJWX_503_MONOMER or MetaCyc_GJWX_504_MONOMER or MetaCyc_GJWX_505_MONOMER or MetaCyc_GJWX_1373_MONOMER or MetaCyc_GJWX_1374_MONOMER or MetaCyc_GJWX_1375_MONOMER or MetaCyc_GJWX_1376_MONOMER | -
MNXR4112_i: Pyruvate:carbon-dioxide ligase (ADP-forming) | pyruvate + ATP + bicarbonate ⇌ H(+) + oxaloacetate + ADP + phosphate | intracellular | 6.4.1.1 | OBV_21050 or OBV_10930 or OBV_26520 or MetaCyc_GJWX_2140_MONOMER | -
MNXR1298_i: acetyl-CoA:oxaloacetate C-acetyltransferase (thioester-hydrolysing) | H2O + acetyl-CoA(4-) + oxaloacetate ⇌ H(+) + CoA + citrate | intracellular | 2.3.3.1, 2.3.3.3, 4.1.3.7 | OBV_29110 or MetaCyc_GJWX_2955_MONOMER | -
MNXR443_i: citrate hydro-lyase (cis-aconitate-forming) | H2O + cis-aconitate(3-) ⇌ citrate | intracellular | 4.2.1.3, 4.2.1.4 | OBV_33740 or MetaCyc_GJWX_3420_MONOMER | -
MNXR389_i: acetyl-CoA:oxaloacetate C-acetyltransferase [(pro-S)-carboxymethyl-forming, ADP-phosphorylating] | CoA + citrate + ATP ⇌ acetyl-CoA(4-) + oxaloacetate + ADP + phosphate | intracellular | 2.3.3.8, 4.1.3.6 | OBV_29110 | -
MNXR15075_i: acetyl-CoA:enzyme N6-(dihydrolipoyl)lysine S-acetyltransferase | dihydrolipoylprotein + acetyl-CoA(4-) ⇌ CoA + [Dihydrolipoyllysine-residue acetyltransferase] S-acetyldihydrolipoyllysine | intracellular | 2.3.1.12 | OBV_21370 or OBV_26970 or OBV_20500 or OBV_21280 or OBV_21290 or OBV_21350 or OBV_21360 or OBV_21380 or OBV_26990 or OBV_38920 or OBV_04850 or OBV_04860 or OBV_04870 or OBV_04880 or OBV_13470 or OBV_13480 or OBV_13490 or OBV_13500 | -
MNXR4383_i: ATP:oxaloacetate carboxy-lyase (transphosphorylating;phosphoenolpyruvate-forming) | CO(2) + ADP + phosphoenolpyruvate ⇌ ATP + oxaloacetate | intracellular | 4.1.1.49 | - | -
MNXR3464_i: (S)-malate:NAD+ oxidoreductase | H(+) + NADH(2-) + oxaloacetate ⇌ NAD(+) + (S)-malate | intracellular | 1.1.1.299, 1.1.1.37, 1.1.1.38 | MetaCyc_GJWX_3413_MONOMER | -
MNXR2338_i: (S)-malate hydro-lyase (fumarate-forming) | H2O + fumarate(2-) ⇌ (S)-malate | intracellular | 4.2.1.2 | OBV_37230 or MetaCyc_GJWX_3779_MONOMER | -
MNXR60456_i: enzyme N6-(dihydrolipoyl)lysine:NAD+ oxidoreductase | H(+) + NADH(2-) + Enzyme N6-(lipoyl)lysine ⇌ dihydrolipoylprotein + NAD(+) | intracellular | 1.8.1.4 | OBV_20500 or OBV_21380 or OBV_26990 or OBV_38920 or OBV_38000 or OBV_38010 or OBV_38020 or OBV_38030 or OBV_27000 or OBV_21280 or OBV_21290 or OBV_21350 or OBV_21360 or OBV_21370 or OBV_26970 or OBV_04850 or OBV_04860 or OBV_04870 or OBV_04880 or OBV_13470 or OBV_13480 or OBV_13490 or OBV_13500 | -
MNXR15076_i: succinyl-CoA:enzyme N6-(dihydrolipoyl)lysine S-succinyltransferase | dihydrolipoylprotein + succinyl-CoA(5-) ⇌ CoA + [Dihydrolipoyllysine-residue succinyltransferase] S-succinyldihydrolipoyllysine | intracellular | 2.3.1.61 | OBV_20500 or OBV_21380 or OBV_26990 or OBV_38000 or OBV_38010 or OBV_38020 or OBV_38030 or OBV_38920 | -
MNXR35657_i: Isocitrate:NADP+ oxidoreductase | H(+) + oxalatosuccinate(3-) + NADPH ⇌ NADP(+) + isocitrate(3-) | intracellular | 1.1.1.42 | OBV_33750 | -
MNXR30609_i: isocitrate hydro-lyase (cis-aconitate-forming) | H2O + cis-aconitate(3-) ⇌ isocitrate(3-) | intracellular | 4.2.1.3 | OBV_33740 | -
MNXR35686_i: Succinate:ubiquinone oxidoreductase | succinate(2-) + Ubiquinone ⇌ Ubiquinol + fumarate(2-) | intracellular | 1.3.5.1 | OBV_34480 | -